One subsystem of AGORA 1.03 Clostridium symbiosum ATCC 14940, a genome-scale metabolic model of Clostridium symbiosum ATCC 14940: 9 reactions and 11 genes.

- 2 Acetyl-CoA <-> Acetoacetyl-CoA + CoA in the cytosol. Acetyl Coenzyme A C-Acetyltransferase (EC 2.3.1.9), encoded by (g.215864.CDS.4 or g.215864.CDS.4447 or g.215864.CDS.567) or (g.215864.CDS.567 or g.215864.CDS.4447 or g.215864.CDS.4).
- chorismate + L-glutamine -> anthranilate + L-glutamate(1-) + H+ + pyruvate in the cytosol. anthranilate synthase (EC 4.1.3.27), encoded by (g.215864.CDS.2114 and g.215864.CDS.2261) or g.215864.CDS.2570.
- anthranilate + 5-Phospho-alpha-D-ribose 1-diphosphate -> Diphosphate + N-(5-Phospho-D-ribosyl)anthranilate in the cytosol. anthranilate phosphoribosyltransferase (EC 2.4.2.18), encoded by g.215864.CDS.2440.
- N-(5-Phospho-D-ribosyl)anthranilate <-> 1-(2-Carboxyphenylamino)-1-deoxy-D-ribulose 5-phosphate in the cytosol. phosphoribosylanthranilate isomerase (EC 5.3.1.24), encoded by g.215864.CDS.2755.
- 1-(2-Carboxyphenylamino)-1-deoxy-D-ribulose 5-phosphate + H+ -> C-(3-Indolyl)-glycerol 3-phosphate + CO2 + H2O in the cytosol. indole-3-glycerol-phosphate synthase (EC 4.1.1.48), encoded by g.215864.CDS.2131.
- C-(3-Indolyl)-glycerol 3-phosphate + L-serine -> Glyceraldehyde 3-phosphate + H2O + L-tryptophan in the cytosol. tryptophan synthase (indoleglycerol phosphate) (EC 4.2.1.20), encoded by g.215864.CDS.2156 and g.215864.CDS.1977.
- C-(3-Indolyl)-glycerol 3-phosphate -> Glyceraldehyde 3-phosphate + Indole in the cytosol. tryptophan synthase (indoleglycerol phosphate) (EC 4.1.2.8, 4.2.1.20), encoded by g.215864.CDS.1977 and g.215864.CDS.2156.
- Indole + L-serine -> H2O + L-tryptophan in the cytosol. tryptophan synthase (indole) (EC 4.2.1.122, 4.2.1.20), encoded by g.215864.CDS.1977 and g.215864.CDS.2156.
- chorismate + Ammonium -> anthranilate + H2O + H+ + pyruvate in the cytosol. anthranilate synthase 2 (EC 4.1.3.27), encoded by (g.215864.CDS.2114 and g.215864.CDS.2261) or g.215864.CDS.2570.

Genes: g.215864.CDS.4, g.215864.CDS.4447, g.215864.CDS.567, g.215864.CDS.2440, g.215864.CDS.2114, g.215864.CDS.2261, g.215864.CDS.2570, g.215864.CDS.2131, g.215864.CDS.2755, g.215864.CDS.2156, g.215864.CDS.1977

Subsystem: Tryptophan metabolism